Eubacterium rectale ATCC 33656 (cgj-tang/MAMBO_MCMC_run): Aminosugar metabolism
Organism: Agathobacter rectalis ATCC 33656
4 reactions and 4 genes.
The model file names no subsystems; reactions are grouped by the subsystem or pathway that their identifiers have in BiGG, VMH, KEGG or MetaCyc, so a group may be only a fragment of its pathway.

1. N-acetylneuraminate synthase (ACNAMS), EC 2.5.1.56, 4.1.3.19
   N-acetyl-D-mannosamine + H2O + Phosphoenolpyruvate => N-acetylneuraminate + phosphate  (cytosol)
   Genes: 515619.16.peg.2959 [g34]

2. CMP sialic acid synthase (CMPSAS), EC 2.7.7.43
   N-acetylneuraminate + CTP => CMP-N-acetyl-beta-neuraminate(2-) + Diphosphate  (cytosol)
   Genes: 515619.16.peg.2960 [g172]

3. beta-1,4-N-acetylmannosaminyltransferase (UACMAMAT), EC 2.4.1.187
   UDP-N-acetyl-D-mannosamine + Undecaprenyl diphospho N-acetyl-glucosamine <=> N-Acetyl-beta-D-mannosaminyl-1,4-N-acetyl-D- glucosaminyldiphosphoundecaprenol + H+ + UDP  (cytosol)
   Genes: 515619.16.peg.649 [g557]

4. UDP-N-acetylglucosamine 1-carboxyvinyltransferase (EC 2.5.1.7) (UAGCVT_r)
   Phosphoenolpyruvate + UDP-N-acetyl-alpha-D-glucosamine(2-) <=> phosphate + UDP-N-acetyl-3-O-(1-carboxyvinyl)-D-glucosamine  (cytosol)
   Genes: 515619.16.peg.418 [g560]